Exchange and demand reactions in Blautia wexlerae DSM 19850
Subsystem of 1121115.15 (emmamglass/ProbioticsAndWomensHealth), a genome-scale metabolic model of Blautia wexlerae DSM 19850. It holds 52 reactions.

Boundary reactions, extracellular, both ways: Co2+; Tetrathionate; L-Valine; PAN; Fe2+; L-Phenylalanine; Riboflavin; Cl-; Pyridoxol; L-Proline; K+; L-Glutamate; L-Histidine; BIOT; Thiamin; L-Leucine; Trithionate; L-Tyrosine; Nicotinamide; Allantoin; L-Tryptophan; Nitrate; Folate; Ca2+; Mn2+; N2; Phosphate; Inosine; Na+; L-Methionine; Deoxyuridine; Mg; H+; Sulfite; H2O; D-mannose-6-phosphate; Ubiquinol-8; methymenaquinol 7; Nitrite; L-Alanine; L-Arginine; L-Asparagine; L-Aspartate; L-Cysteine; L-Glutamine; Glycine; L-Isoleucine; L-Lysine; L-Serine; L-Threonine; D-Glucose.
Boundary reactions, cytosol, leaves the system: Biomass.